# Cardiolipin Biosynthesis CL(22:5(4Z,7Z,10Z,13Z,16Z)/18:0/22:5(4Z,7Z,10Z,13Z,16Z)/20:4(5Z,8Z,11Z,14Z)) (SMP0095343, PW096364)

Organism: Rattus norvegicus
Category: Metabolic

## Summary
Cardiolipin (CL) is an important component of the inner mitochondrial membrane where it constitutes about 20% of the total lipid composition. It is essential for the optimal function of numerous enzymes that are involved in mitochondrial energy metabolism (Wikipedia). Cardiolipin biosynthesis occurs mainly in the mitochondria, but there also exists an alternative synthesis route for CDP-diacylglycerol that takes place in the endoplasmic reticulum. This second route may supplement this pathway. All membrane-localized enzymes are coloured dark green in the image. First, dihydroxyacetone phosphate (or glycerone phosphate) from glycolysis is used by the cytosolic enzyme glycerol-3-phosphate dehydrogenase [NAD(+)] to synthesize sn-glycerol 3-phosphate. Second, the mitochondrial outer membrane enzyme glycerol-3-phosphate acyltransferase esterifies an acyl-group to the sn-1 position of sn-glycerol 3-phosphate to form 1-acyl-sn-glycerol 3-phosphate (lysophosphatidic acid or LPA). Third, the enzyme 1-acyl-sn-glycerol-3-phosphate acyltransferase converts LPA into phosphatidic acid (PA or 1,2-diacyl-sn-glycerol 3-phosphate) by esterifying an acyl-group to the sn-2 position of the glycerol backbone. PA is then transferred to the inner mitochondrial membrane to continue cardiolipin synthesis. Fourth, magnesium-dependent phosphatidate cytidylyltransferase catalyzes the conversion of PA into CDP-diacylglycerol. Fifth, CDP-diacylglycerol--glycerol-3-phosphate 3-phosphatidyltransferase synthesizes phosphatidylglycerophosphate (PGP). Sixth, phosphatidylglycerophosphatase and protein-tyrosine phosphatase dephosphorylates PGP to form phosphatidylglycerol (PG). Last, cardiolipin synthase catalyzes the synthesis of cardiolipin by transferring a phosphatidyl group from a second CDP-diacylglycerol to PG. It requires a divalent metal cation cofactor.

## Reactions
1. NADH + Dihydroxyacetone phosphate + Hydrogen Ion => NAD + Glycerol 3-phosphate; enzyme: Glycerol-3-phosphate dehydrogenase [NAD(+)], cytoplasmic (Gpd1l)
2. Osbondoyl-CoA + Glycerol 3-phosphate => Coenzyme A + LPA(22:5(4Z,7Z,10Z,13Z,16Z)/0:0); enzyme: Glycerol-3-phosphate acyltransferase 2, mitochondrial (Gpat2)
3. Stearoyl-CoA + LPA(22:5(4Z,7Z,10Z,13Z,16Z)/0:0) => Coenzyme A + PA(22:5(4Z,7Z,10Z,13Z,16Z)/18:0); enzyme: 1-acylglycerol-3-phosphate O-acyltransferase 1
4. Transport: PA(22:5(4Z,7Z,10Z,13Z,16Z)/18:0) [Mitochondrial Outer Membrane] => PA(22:5(4Z,7Z,10Z,13Z,16Z)/18:0) [Mitochondrial Inner Membrane]
5. Cytidine triphosphate + PA(22:5(4Z,7Z,10Z,13Z,16Z)/18:0) => CDP-DG(22:5(4Z,7Z,10Z,13Z,16Z)/18:0) + Pyrophosphate; enzyme: Phosphatidate cytidylyltransferase (Cds2); EC 2.7.7.41
6. CDP-DG(22:5(4Z,7Z,10Z,13Z,16Z)/18:0) + Glycerol 3-phosphate => Cytidine monophosphate + PGP(22:5(4Z,7Z,10Z,13Z,16Z)/18:0); enzyme: CDP-diacylglycerol--glycerol-3-phosphate 3-phosphatidyltransferase (Pgs1); EC 2.7.8.5
7. PGP(22:5(4Z,7Z,10Z,13Z,16Z)/18:0) + Water => PG(22:5(4Z,7Z,10Z,13Z,16Z)/18:0) + Phosphate; enzyme: Phosphatidylglycerophosphatase and protein-tyrosine phosphatase 1 (Ptpmt1)
8. CDP-DG(22:5(4Z,7Z,10Z,13Z,16Z)/20:4(5Z,8Z,11Z,14Z)) + PG(22:5(4Z,7Z,10Z,13Z,16Z)/18:0) => Cytidine monophosphate + CL(22:5(4Z,7Z,10Z,13Z,16Z)/18:0/22:5(4Z,7Z,10Z,13Z,16Z)/20:4(5Z,8Z,11Z,14Z)); enzyme: Cardiolipin synthase (CMP-forming) (Crls1)

## Linked pathways
Glycolysis via Dihydroxyacetone phosphate

## Proteins
Phosphatidate cytidylyltransferase (Cds2, G3V8W2); Phosphatidylglycerophosphatase and protein-tyrosine phosphatase 1 (Ptpmt1, G3V7B6); CDP-diacylglycerol--glycerol-3-phosphate 3-phosphatidyltransferase (Pgs1, D4A5W8); Cardiolipin synthase (CMP-forming) (Crls1, Q5U2V5); Glycerol-3-phosphate dehydrogenase [NAD(+)] (Gpd1l, D3ZAP9); Glycerol-3-phosphate acyltransferase 2, mitochondrial (Gpat2, D3ZI76); 1-acylglycerol-3-phosphate O-acyltransferase 1

## Metabolites
CDP-DG(22:5(4Z,7Z,10Z,13Z,16Z)/18:0); CDP-DG(22:5(4Z,7Z,10Z,13Z,16Z)/20:4(5Z,8Z,11Z,14Z)); CL(22:5(4Z,7Z,10Z,13Z,16Z)/18:0/22:5(4Z,7Z,10Z,13Z,16Z)/20:4(5Z,8Z,11Z,14Z)); Coenzyme A; Cytidine monophosphate; Cytidine triphosphate; Dihydroxyacetone phosphate; Glycerol 3-phosphate; Hydrogen Ion; LPA(22:5(4Z,7Z,10Z,13Z,16Z)/0:0); NAD; NADH; Osbondoyl-CoA; PA(22:5(4Z,7Z,10Z,13Z,16Z)/18:0); PG(22:5(4Z,7Z,10Z,13Z,16Z)/18:0); PGP(22:5(4Z,7Z,10Z,13Z,16Z)/18:0); Phosphate; Pyrophosphate; Stearoyl-CoA; Water